A KEGG organism pathway
Organism: Azospirillum lipoferum (Prokaryotes > Bacteria > Alphaproteobacteria > Azospirillum) (part 5 of 10)
Genes are placed on KEGG's reference pathway by orthology. The organism may not use every step.

## Reaction sequence 69 (genes listed for only part of it)
10) Pimeloyl-[acyl-carrier protein] methyl ester <=> Pimeloyl-[acyl-carrier protein]. Reaction R09725. No gene is listed for this step.

## Reaction sequence 70 (genes listed for only part of it)
1) Chorismate <=> 4-Hydroxybenzoate. Reaction R01302. No gene is listed for this step.
2) 4-Hydroxybenzoate + all-trans-Polyprenyl diphosphate <=> 4-Hydroxy-3-polyprenylbenzoate. all-trans-Polyprenyl diphosphate + 4-Hydroxybenzoate <=> 4-Hydroxy-3-polyprenylbenzoate + Diphosphate (R05000, EC 2.5.1.39). Catalysed by 4-hydroxybenzoate polyprenyltransferase: ubiA (AZOLI_0664).
3) 4-Hydroxy-3-polyprenylbenzoate <=> 2-Polyprenylphenol. 2-Polyprenylphenol + CO2 <=> 4-Hydroxy-3-polyprenylbenzoate (R04985, EC 4.1.1.98). Catalysed by 4-hydroxy-3-polyprenylbenzoate decarboxylase: ubiD (AZOLI_2385); flavin prenyltransferase: ubiX (AZOLI_1422).
4) 2-Polyprenylphenol <=> 2-Polyprenyl-6-hydroxyphenol. Reaction R08768. No gene is listed for this step.
5) 2-Polyprenyl-6-hydroxyphenol <=> 2-Polyprenyl-6-methoxyphenol. 2-Polyprenyl-6-hydroxyphenol + S-Adenosyl-L-methionine <=> 2-Polyprenyl-6-methoxyphenol + S-Adenosyl-L-homocysteine (R08769, EC 2.1.1.222). Catalysed by 2-polyprenyl-6-hydroxyphenyl methylase / 3-demethylubiquinone-9 3-methyltransferase: ubiG (AZOLI_2864).
6) 2-Polyprenyl-6-methoxyphenol <=> 2-Methoxy-6-all-trans-polyprenyl-1,4-benzoquinol. 2-Polyprenyl-6-methoxyphenol + Oxygen <=> 2-Methoxy-6-all-trans-polyprenyl-1,4-benzoquinol + H2O (R12658, EC 1.14.13.-). Catalysed by 2-octaprenyl-6-methoxyphenol hydroxylase: ubiH (AZOLI_p40633).
7) 2-Methoxy-6-all-trans-polyprenyl-1,4-benzoquinol <=> 5-Methoxy-2-methyl-3-(all-trans-polyprenyl)benzene-1,4-diol. S-Adenosyl-L-methionine + 2-Methoxy-6-all-trans-polyprenyl-1,4-benzoquinol <=> S-Adenosyl-L-homocysteine + 5-Methoxy-2-methyl-3-(all-trans-polyprenyl)benzene-1,4-diol (R09737, EC 2.1.1.201). Catalysed by demethylmenaquinone methyltransferase / 2-methoxy-6-polyprenyl-1,4-benzoquinol methylase: ubiE (AZOLI_0096).
8) 5-Methoxy-2-methyl-3-(all-trans-polyprenyl)benzene-1,4-diol <=> 3-Demethylubiquinol. 5-Methoxy-2-methyl-3-(all-trans-polyprenyl)benzene-1,4-diol + Reduced acceptor + Oxygen <=> 3-Demethylubiquinol + Acceptor + H2O (R12067, EC 1.14.99.60). Catalysed by 3-demethoxyubiquinol 3-hydroxylase: AZOLI_0236.
9) 3-Demethylubiquinol <=> Ubiquinol. S-Adenosyl-L-methionine + 3-Demethylubiquinol <=> S-Adenosyl-L-homocysteine + Ubiquinol (R12657, EC 2.1.1.64). Catalysed by 2-polyprenyl-6-hydroxyphenyl methylase / 3-demethylubiquinone-9 3-methyltransferase: ubiG.

## Reaction sequence 71 (genes listed for only part of it)
1) Acetyl-CoA <=> Acetoacetyl-CoA. Reaction R00238 (phbA3, atoB, phbA2, phbA4, phbA1), as in step 28 of reaction sequence 2.
2) Acetoacetyl-CoA <=> (R)-3-Hydroxybutanoyl-CoA. (R)-3-Hydroxybutanoyl-CoA + NADP+ <=> Acetoacetyl-CoA + NADPH + H+ (R01977, EC 1.1.1.36). Catalysed by acetoacetyl-CoA reductase: phbB3 (AZOLI_2387).
3) (R)-3-Hydroxybutanoyl-CoA <=> Crotonoyl-CoA. (R)-3-Hydroxybutanoyl-CoA <=> Crotonoyl-CoA + H2O (R03027, EC 4.2.1.55). Catalysed by 3-hydroxybutyryl-CoA dehydratase: AZOLI_0508.
4) Crotonoyl-CoA <=> (2S)-Ethylmalonyl-CoA. Reaction R09291. No gene is listed for this step.
5) (2S)-Ethylmalonyl-CoA <=> (2R)-Ethylmalonyl-CoA (R09979, EC 5.1.99.1). Catalysed by methylmalonyl-CoA/ethylmalonyl-CoA epimerase: mce.
6) (2R)-Ethylmalonyl-CoA <=> (2S)-Methylsuccinyl-CoA. Reaction R09292. No gene is listed for this step.
7) (2S)-Methylsuccinyl-CoA <=> 2-Methylfumaryl-CoA. Reaction R09293. No gene is listed for this step.
8) 2-Methylfumaryl-CoA <=> L-erythro-3-Methylmalyl-CoA. Reaction R05076. No gene is listed for this step.
9) L-erythro-3-Methylmalyl-CoA <=> Propanoyl-CoA + Glyoxylate. Reaction R00934. No gene is listed for this step.
10) Glyoxylate <=> L-Malyl-CoA. Reaction R00473. No gene is listed for this step.
11) L-Malyl-CoA <=> (S)-Malate. Reaction R10612. No gene is listed for this step.
12) From the product of step 9: Propanoyl-CoA <=> (S)-Methylmalonyl-CoA. Reaction R01859 (AZOLI_p30501, AZOLI_p30502), as in step 1 of reaction sequence 45.
13) (S)-Methylmalonyl-CoA <=> (R)-Methylmalonyl-CoA. Reaction R02765 (mce), as in step 2 of reaction sequence 45.
14) (R)-Methylmalonyl-CoA <=> Succinyl-CoA. Reaction R00833 (mutB), as in step 3 of reaction sequence 45.

## Reaction sequence 72 (genes listed for only part of it)
1) Phenylacetic acid <=> Phenylacetyl-CoA. ATP + Phenylacetic acid + CoA <=> AMP + Diphosphate + Phenylacetyl-CoA (R02539, EC 6.2.1.30). Catalysed by phenylacetate-CoA ligase: paaK (AZOLI_p40257).
2) Phenylacetyl-CoA <=> 2-(1,2-Epoxy-1,2-dihydrophenyl)acetyl-CoA. Phenylacetyl-CoA + Oxygen + NADPH + H+ <=> 2-(1,2-Epoxy-1,2-dihydrophenyl)acetyl-CoA + H2O + NADP+ (R09838, EC 1.14.13.149). Catalysed by ring-1,2-phenylacetyl-CoA epoxidase subunit PaaA: paaA (AZOLI_p40267); ring-1,2-phenylacetyl-CoA epoxidase subunit PaaB: paaB (AZOLI_p40266); ring-1,2-phenylacetyl-CoA epoxidase subunit PaaC: paaC (AZOLI_p40265); ring-1,2-phenylacetyl-CoA epoxidase subunit PaaD: paaD (AZOLI_p40264); ring-1,2-phenylacetyl-CoA epoxidase subunit PaaE: paaE (AZOLI_p40263).
3) 2-(1,2-Epoxy-1,2-dihydrophenyl)acetyl-CoA <=> 2-Oxepin-2(3H)-ylideneacetyl-CoA (R09837, EC 5.3.3.18). Catalysed by 2-(1,2-epoxy-1,2-dihydrophenyl)acetyl-CoA isomerase: AZOLI_p10677, paaG (AZOLI_p40261).
4) 2-Oxepin-2(3H)-ylideneacetyl-CoA <=> 3-Oxo-5,6-dehydrosuberyl-CoA semialdehyde. Reaction R09836. No gene is listed for this step.
5) 3-Oxo-5,6-dehydrosuberyl-CoA semialdehyde <=> 3-Oxo-5,6-dehydrosuberyl-CoA. Reaction R09820. No gene is listed for this step.
6) 3-Oxo-5,6-dehydrosuberyl-CoA <=> 5-Carboxy-2-pentenoyl-CoA. 3-Oxo-5,6-dehydrosuberyl-CoA + CoA <=> 5-Carboxy-2-pentenoyl-CoA + Acetyl-CoA (R09839, EC 2.3.1.223). Catalysed by 2-(1,2-epoxy-1,2-dihydrophenyl)acetyl-CoA isomerase: AZOLI_p10677, paaG.
7) 5-Carboxy-2-pentenoyl-CoA <=> (3S)-3-Hydroxyadipyl-CoA. 5-Carboxy-2-pentenoyl-CoA + H2O <=> (3S)-3-Hydroxyadipyl-CoA (R06942, EC 4.2.1.17). Catalysed by enoyl-CoA hydratase: paaF1.
8) (3S)-3-Hydroxyadipyl-CoA <=> 3-Oxoadipyl-CoA. (3S)-3-Hydroxyadipyl-CoA + NAD+ <=> 3-Oxoadipyl-CoA + NADH + H+ (R06941, EC 1.1.1.157). Catalysed by 3-hydroxybutyryl-CoA dehydrogenase: paaH (AZOLI_p40260), hbdA2 (AZOLI_p50063), hbdA1 (AZOLI_p50301).
9) 3-Oxoadipyl-CoA <=> Succinyl-CoA. Succinyl-CoA + Acetyl-CoA <=> CoA + 3-Oxoadipyl-CoA (R00829, EC 2.3.1.16). Catalysed by acetyl-CoA acyltransferase: phbA1.

## Reaction sequence 73 (genes listed for only part of it)
1) L-Tryptophan <=> L-Formylkynurenine. L-Tryptophan + Oxygen <=> L-Formylkynurenine (R00678, EC 1.13.11.11). Catalysed by tryptophan 2,3-dioxygenase: kynA (AZOLI_p20248).
2) L-Formylkynurenine <=> L-Kynurenine. L-Formylkynurenine + H2O <=> Formate + L-Kynurenine (R01959, EC 3.5.1.9). Catalysed by arylformamidase: AZOLI_p11036, AZOLI_p20249.
3) L-Kynurenine <=> 3-Hydroxy-L-kynurenine. Reaction R01960. No gene is listed for this step.
4) 3-Hydroxy-L-kynurenine <=> 3-Hydroxyanthranilate. 3-Hydroxy-L-kynurenine + H2O <=> 3-Hydroxyanthranilate + L-Alanine (R02668, EC 3.7.1.3). Catalysed by kynureninase: AZOLI_p20247.
5) 3-Hydroxyanthranilate <=> 2-Amino-3-carboxymuconate semialdehyde. Reaction R02665. No gene is listed for this step.
6) 2-Amino-3-carboxymuconate semialdehyde <=> Quinolinate. Quinolinate + H2O <=> 2-Amino-3-carboxymuconate semialdehyde (R04293). Non-enzymatic.
7) Quinolinate <=> Nicotinate D-ribonucleotide. Reaction R03348 (nadC), as in step 3 of reaction sequence 20.
8) Nicotinate D-ribonucleotide <=> Deamino-NAD+. Reaction R03005 (AZOLI_2420), as in step 4 of reaction sequence 20.
9) Deamino-NAD+ <=> NAD+. Reaction R00189 (AZOLI_2364, AZOLI_p10549), as in step 5 of reaction sequence 20. Alternatively: Reaction R00257 (nadE), as in step 5 of reaction sequence 20.

## Reaction sequence 74 (genes listed for only part of it)
1) Chorismate <=> 4-Hydroxybenzoate. Reaction R01302. No gene is listed for this step.
2) 4-Hydroxybenzoate + all-trans-Polyprenyl diphosphate <=> 4-Hydroxy-3-polyprenylbenzoate. Reaction R05000 (ubiA), as in step 2 of reaction sequence 70.
3) 4-Hydroxy-3-polyprenylbenzoate <=> 2-Polyprenylphenol. Reaction R04985 (ubiD, ubiX), as in step 3 of reaction sequence 70.
4) 2-Polyprenylphenol <=> 2-Polyprenyl-6-hydroxyphenol. 2-Polyprenylphenol + Prephenate + Acceptor <=> 2-Polyprenyl-6-hydroxyphenol + Phenylpyruvate + CO2 + Reduced acceptor (R13439, EC 1.97.1.15). Catalysed by 2-(all-trans-polyprenyl)phenol 6-hydroxylase (prephenate) UbiU: AZOLI_p20723; 2-(all-trans-polyprenyl)phenol 6-hydroxylase (prephenate) UbiV: AZOLI_p20724.
5) 2-Polyprenyl-6-hydroxyphenol <=> 2-Polyprenyl-6-methoxyphenol. Reaction R08769 (ubiG), as in step 5 of reaction sequence 70.
6) 2-Polyprenyl-6-methoxyphenol <=> 2-Methoxy-6-all-trans-polyprenyl-1,4-benzoquinol. 2-Polyprenyl-6-methoxyphenol + Prephenate + Acceptor <=> 2-Methoxy-6-all-trans-polyprenyl-1,4-benzoquinol + Phenylpyruvate + CO2 + Reduced acceptor (R13440, EC 1.97.1.15). Catalysed by 2-(all-trans-polyprenyl)phenol 6-hydroxylase (prephenate) UbiU: AZOLI_p20723; 2-(all-trans-polyprenyl)phenol 6-hydroxylase (prephenate) UbiV: AZOLI_p20724.
7) 2-Methoxy-6-all-trans-polyprenyl-1,4-benzoquinol <=> 5-Methoxy-2-methyl-3-(all-trans-polyprenyl)benzene-1,4-diol. Reaction R09737 (ubiE), as in step 7 of reaction sequence 70.
8) 5-Methoxy-2-methyl-3-(all-trans-polyprenyl)benzene-1,4-diol <=> 3-Demethylubiquinol. 5-Methoxy-2-methyl-3-(all-trans-polyprenyl)benzene-1,4-diol + Prephenate + Acceptor <=> 3-Demethylubiquinol + Phenylpyruvate + CO2 + Reduced acceptor (R13441, EC 1.97.1.15). Catalysed by 2-(all-trans-polyprenyl)phenol 6-hydroxylase (prephenate) UbiU: AZOLI_p20723; 2-(all-trans-polyprenyl)phenol 6-hydroxylase (prephenate) UbiV: AZOLI_p20724.
9) 3-Demethylubiquinol <=> Ubiquinol. Reaction R12657 (ubiG), as in step 9 of reaction sequence 70.

## Reaction sequence 75 (genes listed for only part of it)
1) Glycine <=> L-Serine. Reaction R00945 (glyA2, glyA1), as in step 4 of reaction sequence 14.
2) L-Serine <=> Hydroxypyruvate. Reaction R00588. No gene is listed for this step.
3) Hydroxypyruvate <=> D-Glycerate. D-Glycerate + NAD+ <=> Hydroxypyruvate + NADH + H+ (R01388, EC 1.1.1.26, 1.1.1.29, 1.1.1.81). Catalysed by glyoxylate reductase: AZOLI_2757; glycerate dehydrogenase: hprA (AZOLI_p20254); glyoxylate/hydroxypyruvate reductase: AZOLI_0092, AZOLI_p10924.
4) D-Glycerate <=> 2-Phospho-D-glycerate. D-Glycerate + ATP <=> 2-Phospho-D-glycerate + ADP (R08572, EC 2.7.1.165). Catalysed by glycerate 2-kinase: glycerate kinase (AZOLI_p20255), hydroxypyruvate reductase (AZOLI_p40224).
5) 2-Phospho-D-glycerate <=> Phosphoenolpyruvate. Reaction R00658 (eno1, eno2), as in step 9 of reaction sequence 8.
6) Phosphoenolpyruvate <=> Oxaloacetate. Orthophosphate + Oxaloacetate <=> H2O + Phosphoenolpyruvate + CO2 (R00345, EC 4.1.1.31). Catalysed by phosphoenolpyruvate carboxylase: ppc (AZOLI_p50101).
7) Oxaloacetate <=> (S)-Malate. Reaction R00342 (mdh), as in step 10 of reaction sequence 4.
8) (S)-Malate <=> L-Malyl-CoA. Reaction R01256. No gene is listed for this step.
9) L-Malyl-CoA <=> Glyoxylate. Reaction R00473. No gene is listed for this step.
10) Glyoxylate <=> Glycine. Reaction R00588. No gene is listed for this step.

## Reaction sequence 76
1) L-Glutamine <=> Carbamoyl phosphate. 2 ATP + L-Glutamine + HCO3- + H2O <=> 2 ADP + Orthophosphate + L-Glutamate + Carbamoyl phosphate (R00575, EC 6.3.5.5). Catalysed by carbamoyl-phosphate synthase large subunit: carB (AZOLI_0141); carbamoyl-phosphate synthase small subunit: carA (AZOLI_0928).
2) Carbamoyl phosphate <=> N-Carbamoyl-L-aspartate. Carbamoyl phosphate + L-Aspartate <=> Orthophosphate + N-Carbamoyl-L-aspartate (R01397, EC 2.1.3.2). Catalysed by aspartate carbamoyltransferase catalytic subunit: pyrB (AZOLI_1281).
3) N-Carbamoyl-L-aspartate <=> (S)-Dihydroorotate. (S)-Dihydroorotate + H2O <=> N-Carbamoyl-L-aspartate (R01993, EC 3.5.2.3). Catalysed by dihydroorotase: pyrC2 (AZOLI_1280), pyrC1 (AZOLI_1955).
4) (S)-Dihydroorotate <=> Orotate. (S)-Dihydroorotate + Quinone <=> Orotate + Hydroquinone (R01868, EC 1.3.5.2). Catalysed by dihydroorotate dehydrogenase: pyrD (AZOLI_2579).
5) Orotate + 5-Phospho-alpha-D-ribose 1-diphosphate <=> Orotidine 5'-phosphate. Orotidine 5'-phosphate + Diphosphate <=> Orotate + 5-Phospho-alpha-D-ribose 1-diphosphate (R01870, EC 2.4.2.10). Catalysed by orotate phosphoribosyltransferase: pyrE (AZOLI_0615).
6) Orotidine 5'-phosphate <=> UMP. Orotidine 5'-phosphate <=> UMP + CO2 (R00965, EC 4.1.1.23). Catalysed by orotidine-5'-phosphate decarboxylase: pyrF (AZOLI_2718).

## Reaction sequence 77 (genes listed for only part of it)
1) L-Leucine <=> 4-Methyl-2-oxopentanoate. L-Leucine + 2-Oxoglutarate <=> 4-Methyl-2-oxopentanoate + L-Glutamate (R01090, EC 2.6.1.42). Catalysed by branched-chain amino acid aminotransferase: AZOLI_2809, pabC.
2) 4-Methyl-2-oxopentanoate + Enzyme N6-(lipoyl)lysine => [Dihydrolipoyllysine-residue (2-methylpropanoyl)transferase] S-(3-methylbutanoyl)dihydrolipoyllysine. Reaction R07601 then R07602. No gene is listed for this step.
3) [Dihydrolipoyllysine-residue (2-methylpropanoyl)transferase] S-(3-methylbutanoyl)dihydrolipoyllysine <=> 3-Methylbutanoyl-CoA + Enzyme N6-(dihydrolipoyl)lysine. Reaction R04097. No gene is listed for this step.
4) Enzyme N6-(dihydrolipoyl)lysine <=> Enzyme N6-(lipoyl)lysine. Reaction R07618 (lpdA2, lpdA1), as in step 6 of reaction sequence 4.
5) From the product of step 3: 3-Methylbutanoyl-CoA <=> 3-Methylcrotonyl-CoA. 3-Methylbutanoyl-CoA + FAD <=> 3-Methylcrotonyl-CoA + FADH2 (R04095, EC 1.3.8.4, 1.3.8.7). Catalysed by acyl-CoA dehydrogenase: AZOLI_p10522, AZOLI_p50312; isovaleryl-CoA dehydrogenase: AZOLI_p10030.
6) 3-Methylcrotonyl-CoA <=> 3-Methylglutaconyl-CoA. ATP + 3-Methylcrotonyl-CoA + HCO3- <=> ADP + Orthophosphate + 3-Methylglutaconyl-CoA (R04138, EC 6.4.1.4). Catalysed by 3-methylcrotonyl-CoA carboxylase alpha subunit: AZOLI_p10025; 3-methylcrotonyl-CoA carboxylase beta subunit: AZOLI_p10027.
7) 3-Methylglutaconyl-CoA <=> (S)-3-Hydroxy-3-methylglutaryl-CoA. (S)-3-Hydroxy-3-methylglutaryl-CoA <=> 3-Methylglutaconyl-CoA + H2O (R02085, EC 4.2.1.18). Catalysed by methylglutaconyl-CoA hydratase: AZOLI_p10026.
8) (S)-3-Hydroxy-3-methylglutaryl-CoA <=> Acetoacetate. (S)-3-Hydroxy-3-methylglutaryl-CoA <=> Acetyl-CoA + Acetoacetate (R01360, EC 4.1.3.4). Catalysed by hydroxymethylglutaryl-CoA lyase: hmgL1 (AZOLI_p10024), hmgL2 (AZOLI_p20451).

## Reaction sequence 78
1) UDP <=> dUDP. Reaction R02018 (nrdJ), as in step 7 of reaction sequence 67.
2) dUDP <=> dUTP. Reaction R02331 (ndk), as in step 8 of reaction sequence 67.
3) dUTP <=> dUMP. dUTP + H2O <=> dUMP + Diphosphate (R02100, EC 3.6.1.23). Catalysed by dUTP diphosphatase: dut (AZOLI_2935).
4) dUMP <=> dTMP. 5,10-Methylenetetrahydrofolate + dUMP + NADPH + H+ <=> Tetrahydrofolate + dTMP + NADP+ (R06613, EC 2.1.1.148). Catalysed by thymidylate synthase (FAD): thyX (AZOLI_1878).
5) dTMP <=> dTDP. ATP + dTMP <=> ADP + dTDP (R02094, EC 2.7.4.9). Catalysed by dTMP kinase: tmk (AZOLI_1722).
6) dTDP <=> dTTP. ATP + dTDP <=> ADP + dTTP (R02093, EC 2.7.4.6). Catalysed by nucleoside-diphosphate kinase: ndk.

## Reaction sequence 79 (genes listed for only part of it)
1) Sulfur-carrier protein <=> Adenylyl-[sulfur-carrier protein]. Reaction R07459. No gene is listed for this step.
2) Adenylyl-[sulfur-carrier protein] <=> Thiocarboxy-[sulfur-carrier protein]. Reaction R07461. No gene is listed for this step.
3) New starting compound: Glycine <=> Iminoglycine. Glycine + Oxygen <=> Iminoglycine + Hydrogen peroxide (R07463, EC 1.4.3.19). Catalysed by glycine oxidase: thiO (AZOLI_0320).
4) 1-Deoxy-D-xylulose 5-phosphate + Iminoglycine + Thiocarboxy-[sulfur-carrier protein] <=> 2-[(2R,5Z)-2-Carboxy-4-methylthiazol-5(2H)-ylidene]ethyl phosphate. 1-Deoxy-D-xylulose 5-phosphate + Iminoglycine + Thiocarboxy-[sulfur-carrier protein] <=> 2-[(2R,5Z)-2-Carboxy-4-methylthiazol-5(2H)-ylidene]ethyl phosphate + Sulfur-carrier protein + 2 H2O (R10247, EC 2.8.1.10). Catalysed by thiazole synthase: thiG (AZOLI_0318).
5) 2-[(2R,5Z)-2-Carboxy-4-methylthiazol-5(2H)-ylidene]ethyl phosphate <=> 2-(2-Carboxy-4-methylthiazol-5-yl)ethyl phosphate. Reaction R09977. No gene is listed for this step.
6) New starting compound: Aminoimidazole ribotide <=> 4-Amino-2-methyl-5-(phosphooxymethyl)pyrimidine. Aminoimidazole ribotide + S-Adenosyl-L-methionine <=> 4-Amino-2-methyl-5-(phosphooxymethyl)pyrimidine + 5'-Deoxyadenosine + L-Methionine + Formate + CO (R03472, EC 4.1.99.17). Catalysed by phosphomethylpyrimidine synthase: thiC (AZOLI_0384).
7) 4-Amino-2-methyl-5-(phosphooxymethyl)pyrimidine <=> 4-Amino-5-hydroxymethyl-2-methylpyrimidine diphosphate. ATP + 4-Amino-2-methyl-5-(phosphooxymethyl)pyrimidine <=> ADP + 4-Amino-5-hydroxymethyl-2-methylpyrimidine diphosphate (R04509, EC 2.7.4.7). Catalysed by hydroxymethylpyrimidine/phosphomethylpyrimidine kinase: thiD (AZOLI_p50062).
8) 4-Amino-5-hydroxymethyl-2-methylpyrimidine diphosphate + 2-(2-Carboxy-4-methylthiazol-5-yl)ethyl phosphate <=> Thiamin monophosphate. 4-Amino-5-hydroxymethyl-2-methylpyrimidine diphosphate + 2-(2-Carboxy-4-methylthiazol-5-yl)ethyl phosphate <=> Thiamin monophosphate + Diphosphate + CO2 (R10712, EC 2.5.1.3). Catalysed by thiamine-phosphate pyrophosphorylase: thiE1 (AZOLI_0809), thiE2 (AZOLI_p10289).
9) Thiamin monophosphate <=> Thiamin diphosphate. ATP + Thiamin monophosphate <=> ADP + Thiamin diphosphate (R00617, EC 2.7.4.16). Catalysed by thiamine-monophosphate kinase: thiL (AZOLI_0867).

## Reaction sequence 80 (genes listed for only part of it)
1) GTP <=> Formamidopyrimidine nucleoside triphosphate. Reaction R00428 (folE), as in step 1 of reaction sequence 61.
2) Formamidopyrimidine nucleoside triphosphate <=> 2,5-Diaminopyrimidine nucleoside triphosphate. Reaction R05046 (folE), as in step 2 of reaction sequence 61.
3) 2,5-Diaminopyrimidine nucleoside triphosphate <=> 2,5-Diamino-6-(5'-triphosphoryl-3',4'-trihydroxy-2'-oxopentyl)-amino-4-oxopyrimidine. Reaction R05048 (folE), as in step 3 of reaction sequence 61.
4) 2,5-Diamino-6-(5'-triphosphoryl-3',4'-trihydroxy-2'-oxopentyl)-amino-4-oxopyrimidine <=> 7,8-Dihydroneopterin 3'-triphosphate. Reaction R04639 (folE), as in step 4 of reaction sequence 61.
5) 7,8-Dihydroneopterin 3'-triphosphate <=> 6-Carboxy-5,6,7,8-tetrahydropterin. Reaction R09959. No gene is listed for this step.
6) 6-Carboxy-5,6,7,8-tetrahydropterin <=> 7-Carboxy-7-carbaguanine. Reaction R10002. No gene is listed for this step.
7) 7-Carboxy-7-carbaguanine <=> 7-Cyano-7-carbaguanine. 2 ATP + Ammonia + 7-Carboxy-7-carbaguanine <=> 2 AMP + 2 Diphosphate + 7-Cyano-7-carbaguanine (R09978, EC 6.3.4.20). Catalysed by 7-cyano-7-deazaguanine synthase: queC (AZOLI_0491).
8) 7-Cyano-7-carbaguanine <=> 7-Aminomethyl-7-carbaguanine. 7-Aminomethyl-7-carbaguanine + 2 NADP+ <=> 7-Cyano-7-carbaguanine + 2 NADPH + 2 H+ (R07605, EC 1.7.1.13). Catalysed by 7-cyano-7-deazaguanine reductase: queF (AZOLI_2152), AZOLI_p20327.

## Reaction sequence 81
1) 3-Dehydroshikimate <=> 3,4-Dihydroxybenzoate. 3-Dehydroshikimate <=> 3,4-Dihydroxybenzoate + H2O (R01627, EC 4.2.1.118). Catalysed by 3-dehydroshikimate dehydratase: AZOLI_p20608.
2) 3,4-Dihydroxybenzoate <=> (3,4-Dihydroxybenzoyl)adenylate. ATP + 3,4-Dihydroxybenzoate <=> Diphosphate + (3,4-Dihydroxybenzoyl)adenylate (R12576, EC 6.2.1.62). Catalysed by 3,4-dihydroxybenzoate---[aryl-carrier protein] ligase: AZOLI_p20606.
3) (3,4-Dihydroxybenzoyl)adenylate <=> 3,4-Dihydroxybenzoyl-[aryl-carrier protein]. (3,4-Dihydroxybenzoyl)adenylate + Aryl-carrier protein <=> AMP + 3,4-Dihydroxybenzoyl-[aryl-carrier protein] (R12577, EC 6.2.1.62). Catalysed by 3,4-dihydroxybenzoate---[aryl-carrier protein] ligase: AZOLI_p20606.
4) New starting compound: Spermidine + Citrate <=> N-Citryl-spermidine. Spermidine + Citrate + ATP <=> N-Citryl-spermidine + AMP + Diphosphate (R12596, EC 6.3.2.-). Catalysed by spermidine-citrate ligase: AZOLI_p20604.
5) N-Citryl-spermidine <=> N8,N'8-Citryl-bis(spermidine). N-Citryl-spermidine + Spermidine + ATP <=> N8,N'8-Citryl-bis(spermidine) + AMP + Diphosphate (R12598, EC 6.3.2.-). Catalysed by 3,4-dihydroxybenzoyl-citryl-spermidine/N-citryl-spermidine--spermidine ligase: AZOLI_p20605.
6) N8,N'8-Citryl-bis(spermidine) <=> N1-(3,4-Dihydroxybenzoyl)-N8,N'8-citryl-bis(spermidine). N8,N'8-Citryl-bis(spermidine) + 3,4-Dihydroxybenzoyl-[aryl-carrier protein] <=> N1-(3,4-Dihydroxybenzoyl)-N8,N'8-citryl-bis(spermidine) + Aryl-carrier protein (R12600). Catalysed by petrobactin synthase: Conserved protein of unknown function (AZOLI_p20607).
7) From the product of step 4: N-Citryl-spermidine + 3,4-Dihydroxybenzoyl-[aryl-carrier protein] <=> N1-(3,4-Dihydroxybenzoyl)-N8-citryl spermidine. N-Citryl-spermidine + 3,4-Dihydroxybenzoyl-[aryl-carrier protein] <=> N1-(3,4-Dihydroxybenzoyl)-N8-citryl spermidine + Aryl-carrier protein (R12597). Catalysed by petrobactin synthase: Conserved protein of unknown function.
8) N1-(3,4-Dihydroxybenzoyl)-N8-citryl spermidine <=> N1-(3,4-Dihydroxybenzoyl)-N8,N'8-citryl-bis(spermidine). N1-(3,4-Dihydroxybenzoyl)-N8-citryl spermidine + Spermidine + ATP <=> N1-(3,4-Dihydroxybenzoyl)-N8,N'8-citryl-bis(spermidine) + AMP + Diphosphate (R12599, EC 6.3.2.-). Catalysed by 3,4-dihydroxybenzoyl-citryl-spermidine/N-citryl-spermidine--spermidine ligase: AZOLI_p20605.
9) N1-(3,4-Dihydroxybenzoyl)-N8,N'8-citryl-bis(spermidine) <=> Petrobactin. N1-(3,4-Dihydroxybenzoyl)-N8,N'8-citryl-bis(spermidine) + 3,4-Dihydroxybenzoyl-[aryl-carrier protein] <=> Petrobactin + Aryl-carrier protein (R12601). Catalysed by petrobactin synthase: Conserved protein of unknown function.

## Reaction sequence 82 (genes listed for only part of it)
1) D-Erythrose 4-phosphate <=> 4-Phospho-D-erythronate. Reaction R01825. No gene is listed for this step.
2) 4-Phospho-D-erythronate <=> 2-Oxo-3-hydroxy-4-phosphobutanoate. Reaction R04210. No gene is listed for this step.
3) 2-Oxo-3-hydroxy-4-phosphobutanoate <=> O-Phospho-4-hydroxy-L-threonine. O-Phospho-4-hydroxy-L-threonine + 2-Oxoglutarate <=> 2-Oxo-3-hydroxy-4-phosphobutanoate + L-Glutamate (R05085, EC 2.6.1.52). Catalysed by phosphoserine aminotransferase: serC.
4) O-Phospho-4-hydroxy-L-threonine <=> 2-Amino-3-oxo-4-phosphonooxybutyrate. O-Phospho-4-hydroxy-L-threonine + NAD+ <=> 2-Amino-3-oxo-4-phosphonooxybutyrate + NADH + H+ (R05681, EC 1.1.1.262). Catalysed by 4-hydroxythreonine-4-phosphate dehydrogenase: pdxA (AZOLI_1511).
5) 2-Amino-3-oxo-4-phosphonooxybutyrate <=> 3-Amino-2-oxopropyl phosphate. 2-Amino-3-oxo-4-phosphonooxybutyrate <=> 3-Amino-2-oxopropyl phosphate + CO2 (R07406, EC 1.1.1.262). Catalysed by 4-hydroxythreonine-4-phosphate dehydrogenase: pdxA.
6) 3-Amino-2-oxopropyl phosphate <=> Pyridoxine phosphate. 3-Amino-2-oxopropyl phosphate + 1-Deoxy-D-xylulose 5-phosphate <=> Pyridoxine phosphate + Orthophosphate + 2 H2O (R05838, EC 2.6.99.2). Catalysed by pyridoxine 5-phosphate synthase: pdxJ (AZOLI_1507).
7) Pyridoxine phosphate <=> Pyridoxal phosphate. Pyridoxine phosphate + Oxygen <=> Hydrogen peroxide + Pyridoxal phosphate (R00278, EC 1.4.3.5). Catalysed by pyridoxamine 5'-phosphate oxidase: pdxH (AZOLI_0845).

## Reaction sequence 83 (genes listed for only part of it)
1) Oxaloacetate + Propanoyl-CoA <=> 2-Methylcitrate. Reaction R00931. No gene is listed for this step.
2) 2-Methylcitrate <=> 2-Methyl-trans-aconitate. Reaction R11263. No gene is listed for this step.
3) 2-Methyl-trans-aconitate <=> (Z)-But-2-ene-1,2,3-tricarboxylate. Reaction R11264. No gene is listed for this step.
4) (Z)-But-2-ene-1,2,3-tricarboxylate <=> (2S,3R)-3-Hydroxybutane-1,2,3-tricarboxylate. (2S,3R)-3-Hydroxybutane-1,2,3-tricarboxylate <=> (Z)-But-2-ene-1,2,3-tricarboxylate + H2O (R04425, EC 4.2.1.99). Catalysed by aconitate hydratase 2 / 2-methylisocitrate dehydratase: acnB; aconitate hydratase A / 2-methylisocitrate dehydratase: acnA.
5) (2S,3R)-3-Hydroxybutane-1,2,3-tricarboxylate <=> Succinate. (2S,3R)-3-Hydroxybutane-1,2,3-tricarboxylate <=> Pyruvate + Succinate (R00409, EC 4.1.3.30). Catalysed by isocitrate/methylisocitrate lyase: aceA.
6) Succinate <=> Fumarate. Reaction R02164 (sdhA, sdhB, sdhC, sdhD), as in step 8 of reaction sequence 4.
7) Fumarate <=> (S)-Malate. Reaction R01082 (fumA, fumC), as in step 9 of reaction sequence 4.
8) (S)-Malate <=> Oxaloacetate. Reaction R00342 (mdh), as in step 10 of reaction sequence 4.

## Reaction sequence 84 (genes listed for only part of it)
1) L-Glutamate <=> 4-Aminobutanoate. Reaction R00261. No gene is listed for this step.
2) 4-Aminobutanoate <=> Succinate semialdehyde. 4-Aminobutanoate + 2-Oxoglutarate <=> Succinate semialdehyde + L-Glutamate (R01648, EC 2.6.1.19). Catalysed by 4-aminobutyrate aminotransferase / (S)-3-amino-2-methylpropionate transaminase / 5-aminovalerate transaminase: gabT (AZOLI_p30376). Alternatively: 4-Aminobutanoate + Pyruvate <=> Succinate semialdehyde + L-Alanine (R10178, EC 2.6.1.96). Catalysed by 4-aminobutyrate---pyruvate transaminase: AZOLI_2849.
3) Succinate semialdehyde <=> Succinate. Succinate semialdehyde + NAD+ + H2O <=> Succinate + NADH + H+ (R00713, EC 1.2.1.16). Catalysed by succinate-semialdehyde dehydrogenase / glutarate-semialdehyde dehydrogenase: gabD2 (AZOLI_p10928), gabD1 (AZOLI_p30377). Alternatively: Succinate semialdehyde + NADP+ + H2O <=> Succinate + NADPH + H+ (R00714, EC 1.2.1.16, 1.2.1.79). Catalysed by succinate-semialdehyde dehydrogenase / glutarate-semialdehyde dehydrogenase: gabD2, gabD1.

## Reaction sequence 85 (genes listed for only part of it)
1) Sedoheptulose 7-phosphate <=> D-glycero-beta-D-manno-Heptose 7-phosphate (R05645, EC 5.3.1.28). Catalysed by D-sedoheptulose 7-phosphate isomerase: gmhA (AZOLI_p60053).
2) D-glycero-beta-D-manno-Heptose 7-phosphate <=> D-glycero-beta-D-manno-Heptose 1,7-bisphosphate. ATP + D-glycero-beta-D-manno-Heptose 7-phosphate <=> ADP + D-glycero-beta-D-manno-Heptose 1,7-bisphosphate (R05646, EC 2.7.1.167). Catalysed by D-beta-D-heptose 7-phosphate kinase / D-beta-D-heptose 1-phosphate adenosyltransferase: rfaE (AZOLI_2623).
3) D-glycero-beta-D-manno-Heptose 1,7-bisphosphate <=> D-glycero-beta-D-manno-Heptose 1-phosphate. Reaction R05647. No gene is listed for this step.
4) D-glycero-beta-D-manno-Heptose 1-phosphate <=> ADP-D-glycero-beta-D-manno-heptose. ATP + D-glycero-beta-D-manno-Heptose 1-phosphate <=> Diphosphate + ADP-D-glycero-beta-D-manno-heptose (R05644, EC 2.7.7.70). Catalysed by D-beta-D-heptose 7-phosphate kinase / D-beta-D-heptose 1-phosphate adenosyltransferase: rfaE.
5) ADP-D-glycero-beta-D-manno-heptose <=> ADP-L-glycero-beta-D-manno-heptose (R05176, EC 5.1.3.20). Catalysed by ADP-L-glycero-D-manno-heptose 6-epimerase: rfaD (AZOLI_2285).

## Reaction sequence 86 (genes listed for only part of it)
1) L-Valine <=> 3-Methyl-2-oxobutanoic acid. Reaction R01214 (AZOLI_2809, pabC), as in step 5 of reaction sequence 6.
2) 3-Methyl-2-oxobutanoic acid <=> 2-Dehydropantoate. 5,10-Methylenetetrahydrofolate + 3-Methyl-2-oxobutanoic acid + H2O <=> Tetrahydrofolate + 2-Dehydropantoate (R01226, EC 2.1.2.11). Catalysed by 3-methyl-2-oxobutanoate hydroxymethyltransferase: panB (AZOLI_1886).
3) 2-Dehydropantoate <=> (R)-Pantoate. (R)-Pantoate + NADP+ <=> 2-Dehydropantoate + NADPH + H+ (R02472, EC 1.1.1.169). Catalysed by 2-dehydropantoate 2-reductase: panE (AZOLI_p10301), AZOLI_p30402.
4) New starting compound: L-Aspartate <=> beta-Alanine. Reaction R00489. No gene is listed for this step.
5) (R)-Pantoate + beta-Alanine <=> Pantothenate. ATP + (R)-Pantoate + beta-Alanine <=> AMP + Diphosphate + Pantothenate (R02473, EC 6.3.2.1). Catalysed by pantoate--beta-alanine ligase: panC (AZOLI_p10480).

## Reaction sequence 87
1) Sulfate <=> Adenylyl sulfate. ATP + Sulfate <=> Diphosphate + Adenylyl sulfate (R00529, EC 2.7.7.4). Catalysed by bifunctional enzyme CysN/CysC: cysN-cysC (AZOLI_0769); sulfate adenylyltransferase subunit 2: cysD (AZOLI_0770), AZOLI_p60203.
2) Adenylyl sulfate <=> 3'-Phosphoadenylyl sulfate. ATP + Adenylyl sulfate <=> ADP + 3'-Phosphoadenylyl sulfate (R00509, EC 2.7.1.25). Catalysed by bifunctional enzyme CysN/CysC: cysN-cysC.
3) 3'-Phosphoadenylyl sulfate <=> Sulfite. Thioredoxin + 3'-Phosphoadenylyl sulfate <=> Thioredoxin disulfide + Sulfite + Adenosine 3',5'-bisphosphate (R02021, EC 1.8.4.8). Catalysed by phosphoadenosine phosphosulfate reductase: cysH (AZOLI_0771).

This pathway is Metabolic pathways - Azospirillum lipoferum.
KEGG pathway ali01100
